# Cardiolipin Biosynthesis CL(i-12:0/i-24:0/i-20:0/i-19:0) (SMP0054879, PW055787)

Organism: Homo sapiens
Category: Disease

## Summary
Cardiolipin (CL) is an important component of the inner mitochondrial membrane where it constitutes about 20% of the total lipid composition. It is essential for the optimal function of numerous enzymes that are involved in mitochondrial energy metabolism. (Wikipedia) Cardiolipin biosynthesis occurs mainly in the mitochondria, but there also exists an alternative synthesis route for CDP-diacylglycerol that takes place in the endoplasmic reticulum. This second route may supplement this pathway. All membrane-localized enzymes are coloured dark green in the image. First, dihydroxyacetone phosphate (or glycerone phosphate) from glycolysis is used by the cytosolic enzyme glycerol-3-phosphate dehydrogenase [NAD(+)] to synthesize sn-glycerol 3-phosphate. Second, the mitochondrial outer membrane enzyme glycerol-3-phosphate acyltransferase esterifies an acyl-group to the sn-1 position of sn-glycerol 3-phosphate to form 1-acyl-sn-glycerol 3-phosphate (lysophosphatidic acid or LPA). Third, the enzyme 1-acyl-sn-glycerol-3-phosphate acyltransferase converts LPA into phosphatidic acid (PA or 1,2-diacyl-sn-glycerol 3-phosphate) by esterifying an acyl-group to the sn-2 position of the glycerol backbone. PA is then transferred to the inner mitochondrial membrane to continue cardiolipin synthesis. Fourth, magnesium-dependent phosphatidate cytidylyltransferase catalyzes the conversion of PA into CDP-diacylglycerol. Fifth, CDP-diacylglycerol--glycerol-3-phosphate 3-phosphatidyltransferase synthesizes phosphatidylglycerophosphate (PGP). Sixth, phosphatidylglycerophosphatase and protein-tyrosine phosphatase dephosphorylates PGP to form phosphatidylglycerol (PG). Last, cardiolipin synthase catalyzes the synthesis of cardiolipin by transferring a phosphatidyl group from a second CDP-diacylglycerol to PG. It requires a divalent metal cation cofactor. Newly synthesized cardiolipins undergo remodeling, a process carried out by the enzyme tafazzin. A mutated tafazzin gene disrupts this post-synthetic remodeling and causes Barth syndrome (BTHS), an X-linked human disease (PMID: 16973164). BTHS patients seem to lack acyl specificity and consequently, many potential cardiolipin species can exist (PMID: 16226238).

## Reactions
1. NADH + Dihydroxyacetone phosphate + Hydrogen Ion => NAD + Glycerol 3-phosphate; catalysed by Glycerol-3-phosphate dehydrogenase [NAD(+)], cytoplasmic (GPD1)
2. Isododecanoyl-CoA + Glycerol 3-phosphate => Coenzyme A + LPA(i-12:0/0:0); catalysed by Glycerol-3-phosphate acyltransferase 1, mitochondrial (GPAM)
3. LPA(i-12:0/0:0) + Isotetracosanoyl-CoA => Coenzyme A + PA(i-12:0/i-24:0); catalysed by 1-acyl-sn-glycerol-3-phosphate acyltransferase epsilon (AGPAT5)
4. PA(i-12:0/i-24:0) + Cytidine triphosphate => CDP-DG(i-12:0/i-24:0) + Pyrophosphate; catalysed by Phosphatidate cytidylyltransferase 2 (CDS2); EC 2.7.7.41
5. CDP-DG(i-12:0/i-24:0) + Glycerol 3-phosphate => Cytidine monophosphate + PGP(i-12:0/i-24:0); catalysed by CDP-diacylglycerol--glycerol-3-phosphate 3-phosphatidyltransferase, mitochondrial (PGS1); EC 2.7.8.5
6. Water + PGP(i-12:0/i-24:0) => PG(i-12:0/i-24:0) + Phosphate; catalysed by Phosphatidylglycerophosphatase and protein-tyrosine phosphatase 1 (PTPMT1)
7. PG(i-12:0/i-24:0) + CDP-DG(i-20:0/i-19:0) => Cytidine monophosphate + CL(i-12:0/i-24:0/i-20:0/i-19:0); catalysed by Cardiolipin synthase (CRLS1)

## Linked pathways
Glycolysis via Dihydroxyacetone phosphate

## Proteins
Phosphatidate cytidylyltransferase 2 (CDS2, O95674); Cardiolipin synthase (CRLS1, Q9UJA2); CDP-diacylglycerol--glycerol-3-phosphate 3-phosphatidyltransferase, mitochondrial (PGS1, Q32NB8); Glycerol-3-phosphate acyltransferase 1, mitochondrial (GPAM, Q9HCL2); Glycerol-3-phosphate dehydrogenase [NAD(+)], cytoplasmic (GPD1, P21695); Phosphatidylglycerophosphatase and protein-tyrosine phosphatase 1 (PTPMT1, Q8WUK0); 1-acyl-sn-glycerol-3-phosphate acyltransferase epsilon (AGPAT5, Q9NUQ2)

## Metabolites
CDP-DG(i-12:0/i-24:0); CDP-DG(i-20:0/i-19:0); CL(i-12:0/i-24:0/i-20:0/i-19:0); Coenzyme A; Cytidine monophosphate; Cytidine triphosphate; Dihydroxyacetone phosphate; Glycerol 3-phosphate; Hydrogen Ion; Isododecanoyl-CoA; Isotetracosanoyl-CoA; LPA(i-12:0/0:0); NAD; NADH; PA(i-12:0/i-24:0); PG(i-12:0/i-24:0); PGP(i-12:0/i-24:0); Phosphate; Pyrophosphate; Water

## References
PMID 16678169, PMID 21173190, PMID 22409430, PMID 18238778, PMID 16460752, PMID 24549054, PMID 7772607, PMID 14702039, PMID 17974005